Roseibacterium-elongatum (paromita98/RECONSTRUCTION-OF-GENOME-SCALE-METABOLIC-MODEL): methylerythritol phosphate pathway II
Organism: Roseicyclus elongatus
13 reactions and 9 genes.

1. CTP: 2-C-Methyl-D-erythritol 4-phosphate cytidylyltransferase, EC 2.7.7.60
   CTP + 2-C-methyl-D-erythritol4-phosphate <=> PPi + 4--cytidine5-diphospho-2-C-methyl-D-erythritol  (cytosol)
   Genes: NZ_CP004372_1_2759260_2758190

2. ATP:4-(Cytidine 5'-diphospho)-2-C-methyl-D-erythritol 2-phosphotransferase, EC 2.7.1.148
   ATP + 4--cytidine5-diphospho-2-C-methyl-D-erythritol => H+ + ADP + 2-phospho-4--cytidine5-diphospho-2-C-methyl-D-erythritol  (cytosol)

3. 2-Phospho-4-(cytidine 5'-diphospho)-2-C-methyl-D-erythritol CMP-lyase (cyclizing), EC 4.6.1.12
   2-phospho-4--cytidine5-diphospho-2-C-methyl-D-erythritol => CMP + 2-C-methyl-D-erythritol2-4-cyclodiphosphate  (cytosol)
   Genes: NZ_CP004372_1_2759323_2758187

4. (E)-4-hydroxy-3-methylbut-2-en-1-yl-diphosphate:protein-disulfide, EC 1.17.7.1, 1.17.4.3
   2-C-methyl-D-erythritol2-4-cyclodiphosphate + Protein dithiol => H2O + 1-Hydroxy-2-methyl-2-butenyl 4-diphosphate + Protein disulfide  (cytosol)
   Genes: NZ_CP004372_1_2958083_2957049

5. isopentenyl-diphosphate:NAD(P)+ oxidoreductase, EC 1.17.7.4, 1.17.1.2
   H+ + NADPH + 1-Hydroxy-2-methyl-2-butenyl 4-diphosphate => H2O + NADP + Isopentenyldiphosphate  (cytosol)
   Genes: NZ_CP004372_1_1471678_1470731

6. Isopentenyl-diphosphate delta3-delta2-isomerase, EC 5.3.3.2
   Isopentenyldiphosphate <=> DMAPP  (cytosol)
   Genes: NZ_CP004372_1_1078274_1077777

7. 1-hydroxy-2-methyl-2-(E)-butenyl 4-diphosphate reductase (dmpp), EC 1.17.7.4, 1.17.1.2
   H2O + NAD + DMAPP => H+ + NADH + 1-Hydroxy-2-methyl-2-butenyl 4-diphosphate  (cytosol)
   Genes: NZ_CP004372_1_1471678_1470731

8. dimethyallyl diphosphate:NADP+ oxidoreductase, EC 1.17.7.4, 1.17.1.2
   H+ + NADPH + 1-Hydroxy-2-methyl-2-butenyl 4-diphosphate => H2O + NADP + DMAPP  (cytosol)
   Genes: NZ_CP004372_1_1471678_1470731

9. isopentenyl-diphosphate:NAD+ oxidoreductase, EC 1.17.7.4, 1.17.1.2
   H+ + NADH + 1-Hydroxy-2-methyl-2-butenyl 4-diphosphate => H2O + NAD + Isopentenyldiphosphate  (cytosol)
   Genes: NZ_CP004372_1_1471678_1470731

10. (E)-4-hydroxy-3-methylbut-2-enyl-diphosphate synthase, EC 1.17.7.3
   2 H+ + 2-C-methyl-D-erythritol2-4-cyclodiphosphate + 2 Reducedferredoxin => H2O + 1-Hydroxy-2-methyl-2-butenyl 4-diphosphate + 2 Oxidizedferredoxin  (cytosol)
   Genes: NZ_CP004372_1_2958083_2957058

11. 1-Deoxy-D-xylulose-5-phosphate pyruvate-lyase (carboxylating), EC 2.2.1.7, 4.1.3.37
   H+ + Pyruvate + Glyceraldehyde3-phosphate => CO2 + 1-deoxy-D-xylulose5-phosphate  (cytosol)
   Genes: NZ_CP004372_1_1075766_1077652 or NZ_CP004372_1_1199918_1198026

12. 1-Deoxy-D-xylulose-5-phosphate isomeroreductase, EC 1.1.1.267
   NADP + 2-C-methyl-D-erythritol4-phosphate <=> H+ + NADPH + 1-deoxy-D-xylulose5-phosphate  (cytosol)
   Genes: NZ_CP004372_1_2594345_2595403

13. Isopentenyl phosphate isomerase, EC 5.3.3.2
   Isopentenyl phosphate <=> DMAP  (cytosol)
   Genes: NZ_CP004372_1_1078274_1077777

Genes: NZ_CP004372_1_1078274_1077777, NZ_CP004372_1_2759260_2758190, NZ_CP004372_1_1075766_1077652, NZ_CP004372_1_1199918_1198026, NZ_CP004372_1_2759323_2758187, NZ_CP004372_1_2594345_2595403, NZ_CP004372_1_1471678_1470731, NZ_CP004372_1_2958083_2957049, NZ_CP004372_1_2958083_2957058